ModelinRefCondition_3mob_c (bgoli/cbmpy-dev): genome-scale metabolic model of an organism or community that the file does not name
File ModelinRefCondition_3mob_c.xml in the GitHub repository bgoli/cbmpy-dev.
Model "FAMESynFBAModel_5a03c09ddb57799ed03435916b9114e0" (cbmpy_fbc_model) generated with CBMPy (0.7.3.346) on Sat, 15 Oct 2016 23:05:53.

The model has 905 reactions, 817 metabolites and 0 genes. Metabolites by compartment: cytosol 696, periplasm 59, extracellular space 52, thylakoid lumen 10.
The model file names no subsystems; reactions are grouped by the subsystem or pathway that their identifiers have in BiGG, VMH, KEGG or MetaCyc, so a group may be only a fragment of its pathway.

Subsystems (reactions, genes):
- Cell Envelope Biosynthesis: 70, 0
- Cofactor and Prosthetic Group Biosynthesis: 67, 0
- Exchange and demand reactions: 61, 0
- Reactions with no subsystem: 47, 0
- Transport, Outer Membrane Porin: 44, 0
- Nucleotide Salvage Pathway: 40, 0
- Transport: 35, 0
- Arginine and proline metabolism: 34, 0
- Fatty acid biosynthesis: 30, 0
- Glycerophospholipid metabolism: 24, 0
- Transport, Inner Membrane: 23, 0
- Galactolipids metabolism: 23, 0
- Glycolysis / Gluconeogenesis: 22, 0
- Alternate Carbon Metabolism: 19, 0
- Tyrosine, Tryptophan, and Phenylalanine Metabolism: 19, 0
- tRNA charging: 19, 0
- Porphyrin and chlorophyll metabolism: 19, 0
- Purine and Pyrimidine Biosynthesis: 17, 0
- Oxidative Phosphorylation: 16, 0
- Valine, leucine, and isoleucine metabolism: 14, 0
- Carotenoid biosynthesis: 13, 0
- Pentose phosphate pathway: 12, 0
- Folate Metabolism: 12, 0
- Photosynthesis: 11, 0
- Inorganic Ion Transport and Metabolism: 11, 0
- Sulfolipid Biosynthesis: 10, 0
- Histidine metabolism: 10, 0
- Threonine and Lysine Metabolism: 10, 0
- Citric Acid Cycle: 7, 0
- Ubiquinone and other pterpenoids biosynthesis: 7, 0
- Alanine and Aspartate Metabolism: 6, 0
- Cysteine Metabolism: 6, 0
- Glutamate metabolism: 6, 0
- Lipopolysaccharide Biosynthesis / Recycling: 5, 0
- Pyruvate metabolism: 5, 0
- Glyoxylate and dicarboxylate metabolism: 5, 0
- Nitrogen metabolism: 5, 0
- Methionine Metabolism: 5, 0
- Vitamins and Cofactor Biosynthesis: 4, 0
- Riboflavin metabolism: 3, 0
- Starch and sucrose metabolism: 3, 0
- Fructose and mannose metabolism: 3, 0
- Terpenoid backbone biosynthesis: 3, 0
- Methylglyoxal Metabolism: 3, 0
- Anaplerotic Reactions: 3, 0
- Membrane Lipid Metabolism: 3, 0
- Peptidoglycan biosynthesis: 2, 0
- Vitamin B6 metabolism: 2, 0
- Butanoate metabolism: 2, 0
- Glyoxylate Metabolism: 2, 0
- Cofactor biosynthesis: Vitamin B12: 2, 0
- Heme Degradation: 2, 0
- PHB byosynthesis: 2, 0
- Nucleotides: 2, 0
- cyanophycin metabolism: 2, 0
- Central Metabolism: 2, 0
- Steroid biosynthesis: 2, 0
- Purine metabolism: 2, 0
- NAD Metabolism: 2, 0
- Pyrimidine metabolism: 2, 0
- Gluconeogenesis: 2, 0
- Glycine, serine, alanine, and threonine metabolism: 2, 0
- Polyprenyl Metabolism: 2, 0
- Glycogen and sucrose metabolism: 2, 0
- Tyrosine metabolism: 2, 0
- Folate biosynthesis: 2, 0
- Galactose metabolism: 2, 0
- Glutathione metabolism: 2, 0
- Glycine and Serine Metabolism: 2, 0
- Purine synthesis: 2, 0
- Transport: Thylakoid Membrane: 2, 0
- Nucleotide Metabolism: 1, 0
- Tetrahydrobiopterin: 1, 0
- ROS Detoxification: 1, 0
- Respiration: 1, 0
- Carbon fixation: 1, 0
- TCA cycle: 1, 0
- Amino Acid Metabolism: 1, 0
- Sulfur Cysteine and methionine metabolism: 1, 0
- Sterol Metabolism: 1, 0
- beta-Alanine metabolism: 1, 0
- Pyridoxine Metabolism: 1, 0
- Hydrogen production: 1, 0
- Phenylalanine metabolism: 1, 0
- Transport, Outer Membrane: 1, 0
- Cholesterol metabolism: 1, 0
- Thiamin Biosynthesis: 1, 0
- Thiamine metabolism: 1, 0
- CoA Biosynthesis: 1, 0
- Transport, extracellular: 1, 0
- Urea cycle/amino group metabolism: 1, 0
- Calvin cycle/Pentose phosphate pathway: 1, 0
- Biomass and maintenance functions: 1, 0
- IMP Biosynthesis: 1, 0
- Transport, ABC system: 1, 0
- Vitamin B12 metabolism: 1, 0
- COA SYNTHESIS: 1, 0
- Tryptophan metabolism: 1, 0
- Peptidoglycan Metabolism: 1, 0
- Cofactor and Prosthetic Group Biosynthesis, Porphyrin and Chlorophyll Metabolism: 1, 0
- Heme synthesis: 1, 0
- Inositol phosphate metabolism: 1, 0
- Terpenoid Biosynthesis: 1, 0
- Phenylalanine, tyrosine and tryptophan biosynthesis: 1, 0
- Glycerolipid metabolism: 1, 0
- Phylloquinone biosynthesis: 1, 0
- Glycine, serine and threonine metabolism: 1, 0
- Methionine and cysteine metabolism: 1, 0
- UREA CYCLE: 1, 0
- Photorespiration/Glyoxylate Degredation: 1, 0
- Aminosugar metabolism: 1, 0
- Carbohydrate Metabolism: 1, 0

Biomass reaction BiomassLipid: 0.13211 Digalactosyl-diacylglycerol(n-C16) + 0.009757 Digalactosyl-diacylglycerol(n-C16_1) + 0.00226 Digalactosyl-diacylglycerol(n-C18_0) + 0.002953 Digalactosyl-diacylglycerol(n-C18_1) + 0.002953 Digalactosyl-diacylglycerol(n-C18_1) + 0.033727 Digalactosyl-diacylglycerol(n-C18_2) + 0.073361 Digalactosyl-diacylglycerol(n-C18_3) + 0.000963 Digalactosyl-diacylglycerol(n-C18_3) + 0.00398 Digalactosyl-diacylglycerol(n-C18_4) + 0.192938 1,2-Diacyl-3-beta-D-galactosyl-sn-glycerol (n-C16) + 0.01123 1,2-Diacyl-3-beta-D-galactosyl-sn-glycerol (n-C16_1) + 0.000497 1,2-Diacyl-3-beta-D-galactosyl-sn-glycerol (n-C18_0) + 0.004602 1,2-Diacyl-3-beta-D-galactosyl-sn-glycerol (n-C18_1) + 0.004602 1,2-Diacyl-3-beta-D-galactosyl-sn-glycerol (n-C18_1) + 0.061434 1,2-Diacyl-3-beta-D-galactosyl-sn-glycerol (n-C18_2) + 0.091587 1,2-Diacyl-3-beta-D-galactosyl-sn-glycerol (n-C18_3) + 0.00046 1,2-Diacyl-3-beta-D-galactosyl-sn-glycerol (n-C18_3) + 0.002761 1,2-Diacyl-3-beta-D-galactosyl-sn-glycerol (n-C18_4) + 0.05087 Phosphatidylglycerol (dihexadecanoyl, n-C16_0) + 0.000867 Phosphatidylglycerol (dihexadec-9-enoyl, n-C16_1) + 0.001744 Phosphatidylglycerol (dioctadecanoyl, n-C18_0) + 0.003246 Phosphatidylglycerol (dioctadec-9-enoyl, n-C18_1) + 0.003246 Phosphatidylglycerol (dioctadec-enoyl, n-C18_1) + 0.032967 Phosphatidylglycerol (dioctadec-9-12-dienoyl, n-C18_2) + 6e-06 Phosphatidylglycerol (dioctadec-6-9-12-trienoyl, n-C18_3) + 0.008236 Phosphatidylglycerol (dioctadec-9-12-15-trienoyl, n-C18_3) + 6e-06 Phosphatidylglycerol (dioctadec-6-9-12-15-tetraenoyl, n-C18_4) + 0.151958 Sulfoquinovosyldiacylglycerol (n-C16_0) + 0.017555 Sulfoquinovosyldiacylglycerol (n-C16_1) + 0.003336 Sulfoquinovosyldiacylglycerol (n-C18_0) + 0.01952 Sulfoquinovosyldiacylglycerol (n-C18_1) + 0.01952 Sulfoquinovosyldiacylglycerol (n-C18_1) + 0.051887 Sulfoquinovosyldiacylglycerol (n-C18_2) + 0.001606 Sulfoquinovosyldiacylglycerol (n-C18_3) + 0.002224 Sulfoquinovosyldiacylglycerol (n-C18_3) + 6e-06 Sulfoquinovosyldiacylglycerol (n-C18_4) => Biomass Lipid

Biomass reaction BiomassProtein: 0.0849442 L-Alanine + 0.050423 L-Arginine + 0.0405602 L-Asparagine + 0.050323 L-Aspartate + 0.00996374 L-Cysteine + 0.0556556 L-Glutamine + 0.0605881 L-Glutamate + 0.0738726 Glycine + 0.018619 L-Histidine + 0.0628011 L-Isoleucine + 0.114131 L-Leucine + 0.0418688 L-Lysine + 0.0196255 L-Methionine + 0.040158 L-Phenylalanine + 0.0513274 L-Proline + 0.0580707 L-Serine + 0.0549512 L-Threonine + 0.0154991 L-Tryptophan + 0.0291865 L-Tyrosine + 0.0674315 L-Valine + 4.32 ATP + 4.32 H2O => 4.32 ADP + 4.32 Phosphate + 4.32 H+ + Biomass Protein